Path2Models BMID000000140602: Bisphenol degradation
Organism: Burkholderia gladioli (strain BSR3)
7 reactions and 7 genes.
The model assigns no subsystems; reactions are grouped by the KEGG pathway of their KEGG reaction, so a group may be only a fragment of its pathway. Arrows are two-way because the pipeline did not curate directions.

reaction | equation | compartment | EC | gene rule | PMID
MNXR7540_i: 2,4'-dihydroxyacetophenone oxidoreductase (C-C-bond-cleaving) | 2 H(+) + 4-hydroxybenzoate + formate <=> 2,4'-dihydroxyacetophenone + dioxygen | intracellular | 1.13.11.41 | bgla_2g14690 or MetaCyc_GHSQ_5440_MONOMER | -
MNXR16965_i: R06884 | H2O + 2,2-bis(4-hydroxyphenyl)-1-propanol + NAD(+) <=> H(+) + NADH(2-) + bisphenol A + dioxygen | intracellular | 1.14.13.- | bgla_2g03220 or bgla_2g19240 | -
MNXR16964_i: R06883 | H2O + 1,2-bis(4-hydroxyphenyl)propan-2-ol + NAD(+) <=> H(+) + NADH(2-) + bisphenol A + dioxygen | intracellular | 1.14.-.- | bgla_1p0600 or bgla_2g00750 or bgla_2g27800 | -
MNXR16969_i: R06888 | H2O + 2,3-Bis(4-hydroxyphenyl)-1,2-propanediol + NAD(+) <=> H(+) + NADH(2-) + 2,2-bis(4-hydroxyphenyl)-1-propanol + dioxygen | intracellular | 1.14.-.- | bgla_1p0600 or bgla_2g00750 or bgla_2g27800 | -
MNXR16971_i: R06890 | H2O + NADP(+) + 4-(1-hydroxyethyl)phenol <=> H(+) + dioxygen + NADPH + 4-ethylphenol | intracellular | 1.14.13.- | bgla_2g03220 or bgla_2g19240 | -
MNXR18597_i: R09102 | Bis(4-hydroxyphenyl)methane <=> Bis(4-hydroxyphenyl)methanol | intracellular | 1.14.-.- | bgla_1p0600 or bgla_2g00750 or bgla_2g27800 | -
MNXR18599_i: R09104 | 4,4'-Dihydroxybenzophenone <=> 4-Hydroxyphenyl-4-hydroxybenzoate | intracellular | 1.14.-.- | bgla_1p0600 or bgla_2g00750 or bgla_2g27800 | -